Cardiolipin Biosynthesis CL(i-13:0/a-15:0/i-21:0/22:0) (SMP0364899)

Organism: Homo sapiens
Category: Metabolite Pathway / Metabolic

Description
Cardiolipin (CL) is an important component of the inner mitochondrial membrane where it constitutes about 20% of the total lipid composition. It is essential for the optimal function of numerous enzymes that are involved in mitochondrial energy metabolism (Wikipedia). Cardiolipin biosynthesis occurs mainly in the mitochondria, but there also exists an alternative synthesis route for CDP-diacylglycerol that takes place in the endoplasmic reticulum. This second route may supplement this pathway. All membrane-localized enzymes are coloured dark green in the image. First, dihydroxyacetone phosphate (or glycerone phosphate) from glycolysis is used by the cytosolic enzyme glycerol-3-phosphate dehydrogenase [NAD(+)] to synthesize sn-glycerol 3-phosphate. Second, the mitochondrial outer membrane enzyme glycerol-3-phosphate acyltransferase esterifies an acyl-group to the sn-1 position of sn-glycerol 3-phosphate to form 1-acyl-sn-glycerol 3-phosphate (lysophosphatidic acid or LPA). Third, the enzyme 1-acyl-sn-glycerol-3-phosphate acyltransferase converts LPA into phosphatidic acid (PA or 1,2-diacyl-sn-glycerol 3-phosphate) by esterifying an acyl-group to the sn-2 position of the glycerol backbone. PA is then transferred to the inner mitochondrial membrane to continue cardiolipin synthesis. Fourth, magnesium-dependent phosphatidate cytidylyltransferase catalyzes the conversion of PA into CDP-diacylglycerol. Fifth, CDP-diacylglycerol--glycerol-3-phosphate 3-phosphatidyltransferase synthesizes phosphatidylglycerophosphate (PGP). Sixth, phosphatidylglycerophosphatase and protein-tyrosine phosphatase dephosphorylates PGP to form phosphatidylglycerol (PG). Last, cardiolipin synthase catalyzes the synthesis of cardiolipin by transferring a phosphatidyl group from a second CDP-diacylglycerol to PG. It requires a divalent metal cation cofactor.

Reactions among these elements
1. Dihydroxyacetone phosphate + NADH => Glycerol 3-phosphate + NAD; enzyme: Glycerol-3-phosphate dehydrogenase [NAD(+)], cytoplasmic (GPD1)
2. Isotridecanoyl-CoA + Glycerol 3-phosphate => Coenzyme A + LysoPA(i-13:0/0:0); enzyme: Glycerol-3-phosphate acyltransferase (GPAM)
3. LysoPA(i-13:0/0:0) + Anteisopentadecanoyl-CoA => PA(i-13:0/a-15:0) + Coenzyme A; enzyme: 1-Acyl-sn-glycerol-3-phosphate acyltransferase epsilon (AGPAT5)
4. Cytidine triphosphate + PA(i-13:0/a-15:0) => Pyrophosphate + CDP-DG(i-13:0/a-15:0); enzyme: Phosphatidate cytidylyltransferase 2 (CDS2)
5. CDP-DG(i-13:0/a-15:0) + Glycerol 3-phosphate => PGP(i-13:0/a-15:0) + Cytidine monophosphate; enzyme: CDP-diacylglycerol--glycerol-3-phosphate 3-phosphatidyltransferase, mitochondrial (PGS1)

Proteins
Glycerol-3-phosphate dehydrogenase [NAD(+)], cytoplasmic (GPD1, P21695); 1-Acyl-sn-glycerol-3-phosphate acyltransferase epsilon (AGPAT5, Q9NUQ2); Phosphatidate cytidylyltransferase 2 (CDS2, O95674); CDP-diacylglycerol--glycerol-3-phosphate 3-phosphatidyltransferase, mitochondrial (PGS1, Q32NB8); Phosphatidylglycerophosphatase and protein-tyrosine phosphatase 1 (PTPMT1, Q8WUK0); Cardiolipin synthase (CRLS1, Q9UJA2); Glycerol-3-phosphate acyltransferase

Genes in the diagram
GPAM

Metabolites
Anteisopentadecanoyl-CoA; CDP-DG(i-13:0/a-15:0); Coenzyme A; Cytidine monophosphate; Cytidine triphosphate; Dihydroxyacetone phosphate; Glycerol 3-phosphate; Hydrogen Ion; Isotridecanoyl-CoA; LysoPA(i-13:0/0:0); NAD; NADH; PA(i-13:0/a-15:0); PG(16:0/16:0); PGP(i-13:0/a-15:0); Phosphate; Pyrophosphate; Water

References
PMID 16678169, PMID 21173190, PMID 22409430, PMID 18238778, PMID 24549054, PMID 7772607, PMID 14702039, PMID 17974005